EMBL GEMs Muricauda lutaonensis CC HSB 11: Threonine and Lysine Metabolism
Organism: Muricauda lutaonensis CC HSB 11
12 reactions and 14 genes.
The model file names no subsystems; reactions are grouped by the subsystem or pathway that their identifiers have in BiGG, VMH, KEGG or MetaCyc, so a group may be only a fragment of its pathway.

1. Aspartate kinase, EC 2.7.2.4
   L-Aspartate + ATP <=> 4-Phospho-L-aspartate + ADP  (cytosol)
   Genes: WP_045801951.1 or WP_045802611.1

2. Aspartate-semialdehyde dehydrogenase, EC 1.2.1.11
   L-Aspartate 4-semialdehyde + Nicotinamide adenine dinucleotide phosphate + Phosphate <=> 4-Phospho-L-aspartate + H+ + Nicotinamide adenine dinucleotide phosphate - reduced  (cytosol)
   Genes: WP_045801623.1

3. L-allo-threonine dehydrogenase, EC 1.1.1.381
   L-Allo-threonine + Nicotinamide adenine dinucleotide phosphate <=> L-2-Amino-3-oxobutanoate + H+ + Nicotinamide adenine dinucleotide phosphate - reduced  (cytosol)
   Genes: WP_045801576.1

4. Homoserine dehydrogenase (NADPH), EC 1.1.1.3
   L-Homoserine + Nicotinamide adenine dinucleotide phosphate <=> L-Aspartate 4-semialdehyde + H+ + Nicotinamide adenine dinucleotide phosphate - reduced  (cytosol)
   Genes: WP_045802611.1

5. Dihydrodipicolinate synthase
   L-Aspartate 4-semialdehyde + Pyruvate => 2,3-Dihydrodipicolinate + H+ + 2 H2O  (cytosol)
   Genes: WP_045802740.1 or WP_045803097.1

6. Dihydrodipicolinate reductase (NADPH), EC 1.3.1.26
   2,3-Dihydrodipicolinate + H+ + Nicotinamide adenine dinucleotide phosphate - reduced => Nicotinamide adenine dinucleotide phosphate + 2,3,4,5-Tetrahydrodipicolinate  (cytosol)
   Genes: WP_045800770.1

7. Tetrahydrodipicolinate succinylase, EC 2.3.1.117
   H2O + Succinyl-CoA + 2,3,4,5-Tetrahydrodipicolinate => Coenzyme A + N-Succinyl-2-L-amino-6-oxoheptanedioate  (cytosol)
   Genes: WP_045800907.1

8. Succinyldiaminopimelate transaminase, EC 2.6.1.17
   2-Oxoglutarate + N-Succinyl-LL-2,6-diaminoheptanedioate <=> L-Glutamate + N-Succinyl-2-L-amino-6-oxoheptanedioate  (cytosol)
   Genes: WP_045802295.1

9. Succinyl-diaminopimelate desuccinylase, EC 3.5.1.18
   H2O + N-Succinyl-LL-2,6-diaminoheptanedioate => LL-2,6-Diaminoheptanedioate + Succinate  (cytosol)
   Genes: WP_045801395.1 or WP_045803207.1

10. Diaminopimelate epimerase, EC 5.1.1.7
   LL-2,6-Diaminoheptanedioate <=> Meso-2,6-Diaminoheptanedioate  (cytosol)
   Genes: WP_045803116.1

11. Diaminopimelate decarboxylase, EC 4.1.1.20
   Meso-2,6-Diaminoheptanedioate + H+ => CO2 + L-Lysine  (cytosol)
   Genes: WP_045800927.1

12. Threonine synthase, EC 4.2.3.1
   H2O + O-Phospho-L-homoserine => Phosphate + L-Threonine  (cytosol)
   Genes: WP_045802613.1